Arginine biosynthesis - Helicobacter pylori Aklavik117
KEGG pathway hpya00220
Organism: Helicobacter pylori Aklavik117 (Prokaryotes > Bacteria > Campylobacterota > Helicobacter)
Genes are placed on KEGG's reference pathway by orthology. The organism may not use every step.
Class: Metabolism > Amino acid metabolism

[Reactions]
* Ammonia => L-Glutamine. ATP + L-Glutamate + Ammonia <=> ADP + Orthophosphate + L-Glutamine (R00253, EC 6.3.1.2). Catalysed by glutamine synthetase: HPAKL117_02555.
* L-Glutamine => Carbamoyl phosphate. 2 ATP + L-Glutamine + HCO3- + H2O <=> 2 ADP + Orthophosphate + L-Glutamate + Carbamoyl phosphate (R00575, EC 6.3.5.5). Catalysed by carbamoyl-phosphate synthase large subunit: carB (HPAKL117_04390); carbamoyl-phosphate synthase small subunit: HPAKL117_05865.
* L-Arginine => L-Ornithine + Urea. L-Arginine + H2O <=> L-Ornithine + Urea (R00551, EC 3.5.3.1). Catalysed by arginase: HPAKL117_07400.
* L-Glutamate <=> Ammonia. L-Glutamate + NADP+ + H2O <=> 2-Oxoglutarate + Ammonia + NADPH + H+ (R00248, EC 1.4.1.4). Catalysed by glutamate dehydrogenase (NADP+): HPAKL117_05020.
* L-Glutamine => Ammonia. L-Glutamine + H2O <=> L-Glutamate + Ammonia (R00256, EC 6.3.5.5). Catalysed by carbamoyl-phosphate synthase large subunit: carB; carbamoyl-phosphate synthase small subunit: HPAKL117_05865.
* Urea => Ammonia + HCO3-. Urea + 2 H2O <=> HCO3- + 2 Ammonia (R13420, EC 3.5.1.5). Catalysed by urease subunit alpha: ureB (HPAKL117_00350); urease subunit gamma/beta: HPAKL117_00355.
* 2-Oxoglutarate => L-Glutamate. L-Aspartate + 2-Oxoglutarate <=> Oxaloacetate + L-Glutamate (R00355, EC 2.6.1.1). Catalysed by aspartate aminotransferase: HPAKL117_03185.
